Rectum.out.p_ctg.gfa.seq.fa.len.circular.fa.192 (ParkinsonLab/ChickenGIT_modeling): Reactions with no subsystem (part 2 of 2)
Organism: an organism or community that the file does not name
340 reactions and 11 genes.

151. O2 transport via diffusion
   O2 [extracellular space] ⇌ O2 [cytosol]
   MetaNetX MNXR102090

152. 5-Methylthio-D-ribose transport in/out via proton symport
   H+ [extracellular space] + 5-Methylthio-D-ribose [extracellular space] ⇌ H+ [cytosol] + 5-Methylthio-D-ribose [cytosol]

153. acetate reversible transport via proton symport, EC 2.A.1.13.-
   H+ [extracellular space] + Acetate [extracellular space] ⇌ H+ [cytosol] + Acetate [cytosol]
   MetaNetX MNXR95429

154. Na+/Acetate symport (periplasm)
   Na+ [extracellular space] + Acetate [extracellular space] ⇌ Acetate [cytosol] + Na+ [cytosol]

155. propionate transp or t in via proton symp or t, EC 2.A.20.-.-
   H+ [extracellular space] + Propionate [extracellular space] ⇌ H+ [cytosol] + Propionate [cytosol]

156. Propanoate:CoA ligase (ADP-forming), EC 6.2.1.13
   ATP + CoA + Propionate ⇌ Phosphate + ADP + Propionyl-CoA  (cytosol)
   KEGG R00920; MetaNetX MNXR106752

157. Urea transport via facilitate diffusion
   Urea [extracellular space] ⇌ Urea [cytosol]
   MetaNetX MNXR105156

158. (R)-Propane-1,2-diol transport via diffusion (extracellular to periplasm)
   (R)-1,2-Propanediol [cytosol] ⇌ (R)-1,2-Propanediol [extracellular space]
   MetaNetX MNXR94683

159. (S)-Propane-1,2-diol transport via diffusion (extracellular to periplasm)
   1,2-Propanediol [cytosol] ⇌ 1,2-Propanediol [extracellular space]

160. Cyanide transport via diffusion (extracellular to periplasm)
   HCN [cytosol] ⇌ HCN [extracellular space]

161. Dimethyl sulfoxide transport via diffusion (extracellular to periplasm)
   DMSO [cytosol] ⇌ DMSO [extracellular space]
   MetaNetX MNXR97533

162. Dimethyl sulfide transport via diffusion (extracellular to periplasm)
   Methyl sulfide [cytosol] ⇌ Methyl sulfide [extracellular space]

163. ethanol transport via diffusion (extracellular to periplasm)
   Ethanol [cytosol] ⇌ Ethanol [extracellular space]
   MetaNetX MNXR97980

164. Glyceraldehyde transport via diffusion (extracellular to periplasm)
   D-Glyceraldehyde [cytosol] ⇌ D-Glyceraldehyde [extracellular space]

165. hydrogen peroxide transport via diffusion (external)
   H2O2 [cytosol] ⇌ H2O2 [extracellular space]
   MetaNetX MNXR98640

166. hydrogen transport via diffusion (extracellular to periplasm)
   H2 [cytosol] ⇌ H2 [extracellular space]

167. molybdate transport via diffusion (extracellular to periplasm)
   Molybdate [cytosol] ⇌ Molybdate [extracellular space]

168. nitrious oxide transport via diffusion (extracellular to periplasm)
   Nitrous oxide [cytosol] ⇌ Nitrous oxide [extracellular space]

169. nitric oxide transport via diffusion (extracellular to periplasm)
   NO [cytosol] ⇌ NO [extracellular space]

170. propanal transport via diffusion (extracellular to periplasm)
   Propanal [cytosol] ⇌ Propanal [extracellular space]

171. Trimethylamine N-oxide transport via diffusion (extracellular to periplasm)
   (CH3)3NO [cytosol] ⇌ (CH3)3NO [extracellular space]

172. Methanethiol Transport
   MTTL [extracellular space] ⇌ MTTL [cytosol]

173. Methane Transport
   Methane [extracellular space] ⇌ Methane [cytosol]
   MetaNetX MNXR96664

174. CO transporter via diffusion
   H+ [extracellular space] + CO [cytosol] ⇌ H+ [cytosol] + CO [extracellular space]
   MetaNetX MNXR96863

175. Methanol diffusion
   Methanol [extracellular space] ⇌ Methanol [cytosol]
   MetaNetX MNXR101464

176. methanol:NAD+ oxidoreductase, EC 1.1.1.244
   NAD + Methanol ⇌ H+ + NADH + Formaldehyde  (cytosol)
   KEGG R00605; MetaNetX MNXR95708

177. formaldehyde transport via diffusion (extracellular to periplasm)
   Formaldehyde [cytosol] ⇌ Formaldehyde [extracellular space]

178. Nitrogen exchange, diffusion
   N2 [extracellular space] ⇌ N2 [cytosol]

179. Ex16
   hn [extracellular space] ⇌ hn [cytosol]

180. TrnRxn_cpd03662
   n-Butanol [cytosol] ⇌ n-Butanol [extracellular space]

181. Acetone diffusion
   Acetone [cytosol] ⇌ Acetone [extracellular space]

182. rxn90023_c0
   1,3-Propanediol [cytosol] ⇌ 1,3-Propanediol [extracellular space]

183. ATP:NAD+ 2'-phosphotransferase, EC 2.7.1.23
   ATP + NAD → H+ + ADP + NADP  (cytosol)
   KEGG R00104; MetaNetX MNXR101882

184. ATP:carbamate phosphotransferase, EC 2.7.2.2
   ATP + NH3 + CO2 ⇌ 2 H+ + ADP + Carbamoylphosphate  (cytosol)
   KEGG R00150; MetaNetX MNXR96482

185. Carbamoyl-phosphate:L-aspartate carbamoyltransferase, EC 2.1.3.2
   L-Aspartate + Carbamoylphosphate ⇌ Phosphate + H+ + N-Carbamoyl-L-aspartate  (cytosol)
   KEGG R01397; MetaNetX MNXR96080

186. (S)-Dihydroorotate amidohydrolase, EC 3.5.2.3
   H2O + S-Dihydroorotate ⇌ H+ + N-Carbamoyl-L-aspartate  (cytosol)
   KEGG R01993; MetaNetX MNXR97428

187. Carbamoyl-phosphate:putrescine carbamoyltransferase, EC 2.1.3.6
   Putrescine + Carbamoylphosphate ⇌ Phosphate + H+ + N-Carbamoylputrescine  (cytosol)
   KEGG R01399; MetaNetX MNXR106968

188. ATP:UDP phosphotransferase, EC 2.7.4.6
   ATP + UDP ⇌ ADP + UTP  (cytosol)
   KEGG R00156; MetaNetX MNXR101935

189. UTP:alpha-D-glucose-1-phosphate uridylyltransferase, EC 2.7.7.64, 2.7.7.9
   UTP + Glucose-1-phosphate ⇌ PPi + UDP-glucose  (cytosol)
   MetaNetX MNXR100022

190. TECA4S
   H2O + 30 UDP-glucose + 30 UDP-N-acetyl-D-galactosamine ⇌ 30 H+ + 30 UMP + 30 UDP + tcam  (cytosol)

191. Uridine 5'-monophosphate phosphohydrolase, EC 3.1.3.5
   H2O + UMP → Phosphate + Uridine  (cytosol)
   KEGG R00963; MetaNetX MNXR102032

192. UTP:ammonia ligase(ADP-forming), EC 6.3.4.2
   ATP + NH3 + UTP → Phosphate + 2 H+ + ADP + CTP  (cytosol)
   KEGG R00571; MetaNetX MNXR96944

193. ATP:CDP phosphotransferase, EC 2.7.4.6
   ATP + CDP ⇌ ADP + CTP  (cytosol)
   KEGG R00570; MetaNetX MNXR101936

194. phosphopantothenate-cysteine ligase
   CTP + L-Cysteine + 4-phosphopantothenate → Phosphate + H+ + CDP + (R)-4'-Phosphopantothenoyl-L-cysteine  (cytosol)

195. N-[(R)-4'-Phosphopantothenoyl]-L-cysteine carboxy-lyase, EC 4.1.1.36
   H+ + (R)-4'-Phosphopantothenoyl-L-cysteine → CO2 + Phosphopantetheine  (cytosol)
   KEGG R03269; MetaNetX MNXR103098

196. ATP:pantetheine-4'-phosphate adenylyltransferase, EC 2.7.7.3
   ATP + Phosphopantetheine ⇌ PPi + Dephospho-CoA  (cytosol)
   KEGG R03035; MetaNetX MNXR95892

197. ATP:dephospho-CoA 3'-phosphotransferase, EC 2.7.1.24
   ATP + Dephospho-CoA → H+ + ADP + CoA  (cytosol)
   KEGG R00130; MetaNetX MNXR97762

198. UDP-N-acetylglucosamine pyrophosphorylase
   UTP + N-Acetyl-D-glucosamine1-phosphate → PPi + UDP-N-acetyl-D-galactosamine  (cytosol)

199. ATP:GDP phosphotransferase, EC 2.7.4.6
   ATP + GDP ⇌ ADP + GTP  (cytosol)
   KEGG R00330; MetaNetX MNXR96119

200. UDP-N-acetyl-D-glucosamine 2-epimerase, EC 5.1.3.14
   UDP-N-acetylglucosamine ⇌ UDP-N-acetyl-D-mannosamine  (cytosol)
   MetaNetX MNXR105024

201. UDP-N-acetyl-D-mannosamine:N-acetyl-beta-D-glucosaminyldiphosphoundecaprenol beta-1,4-N-acetylmannosaminyltransferase, EC 2.4.1.187
   Undecaprenyl diphospho N-acetyl-glucosamine + UDP-N-acetyl-D-mannosamine ⇌ UDP + N-Acetyl-beta-D-mannosaminyl-1,4-N-acetyl-D- glucosaminyldiphosphoundecaprenol  (cytosol)
   MetaNetX MNXR109685

202. GTP 7,8-8,9-dihydrolase, EC 3.5.4.16
   H2O + GTP → 2 H+ + Formate + 7,8-Dihydroneopterin 3'-triphosphate  (cytosol)
   KEGG R00424; MetaNetX MNXR100453

203. 2-Amino-4-hydroxy-6-(erythro-1,2,3-trihydroxypropyl) dihydropteridine triphosphate phosphohydrolase (alkaline optimum), EC 3.1.3.2, 3.1.3.1
   3 H2O + 7,8-Dihydroneopterin 3'-triphosphate → 3 Phosphate + 2 H+ + Dihydroneopterin  (cytosol)
   MetaNetX MNXR95665

204. 2-amino-4-hydroxy-6-(D-erythro-1,2,3-trihydroxypropyl)-7,8-dihydropteridine glycolaldehyde-lyase, EC 4.1.2.25
   Dihydroneopterin → Glycolaldehyde + 6-hydroxymethyl dihydropterin  (cytosol)
   MetaNetX MNXR97415

205. 2-amino-4-hydroxy-6-hydroxymethyl-7,8-dihydropteridine:4-aminobenzoate 2-amino-4-hydroxydihydropteridine-6-methenyltransferase, EC 2.5.1.15
   ABEE + 6-hydroxymethyl dihydropterin → H2O + Dihydropteroate  (cytosol)
   MetaNetX MNXR107926

206. Glycolate:NADP+ oxidoreductase, EC 1.1.1.26
   NADP + Glycolate ⇌ H+ + NADPH + Glyoxalate  (cytosol)
   KEGG R00465; MetaNetX MNXR100332

207. ATP:D-ribose-5-phosphate diphosphotransferase, EC 2.7.6.1
   ATP + ribose-5-phosphate → H+ + AMP + PRPP  (cytosol)
   MetaNetX MNXR106802

208. Orotidine-5'-phosphate:diphosphate phospho-alpha-D-ribosyl-transferase, EC 2.4.2.10
   PRPP + Orotate → PPi + H+ + Orotidylic acid  (cytosol)
   KEGG R01870; MetaNetX MNXR102231

209. orotidine-5'-phosphate carboxy-lyase (UMP-forming), EC 4.1.1.23
   H+ + Orotidylic acid → UMP + CO2  (cytosol)
   KEGG R00965; MetaNetX MNXR102190

210. IMP:NAD+ oxidoreductase, EC 1.1.1.205
   H2O + NAD + IMP ⇌ H+ + NADH + XMP  (cytosol)
   KEGG R01130; MetaNetX MNXR100830

211. Xanthosine-5'-phosphate:L-glutamine amido-ligase (AMP-forming), EC 6.3.5.2
   H2O + ATP + L-Glutamine + XMP → PPi + 3 H+ + AMP + L-Glutamate + GMP  (cytosol)
   KEGG R01231; MetaNetX MNXR100384

212. ATP:dADP phosphotransferase, EC 2.7.4.6
   ATP + dADP ⇌ ADP + dATP  (cytosol)
   KEGG R01137; MetaNetX MNXR101940

213. 5,10-methylenetetrahydrofolate:NADP+ oxidoreductase, EC 1.5.1.5
   NADP + 5-10-Methylenetetrahydrofolate ⇌ NADPH + 5-10-Methenyltetrahydrofolate  (cytosol)
   KEGG R01220; MetaNetX MNXR101749

214. 5,10-Methenyltetrahydrofolate 5-hydrolase(decyclizing), EC 3.5.4.9
   H2O + 5-10-Methenyltetrahydrofolate ⇌ H+ + 10-Formyltetrahydrofolate  (cytosol)
   KEGG R01655; MetaNetX MNXR101748

215. Sedoheptulose 1,7-bisphosphate 1-phosphohydrolase, EC 3.1.3.11, 3.1.3.37
   H2O + Sedoheptulose 1,7-bisphosphate → Phosphate + Sedoheptulose7-phosphate  (cytosol)
   KEGG R01845; MetaNetX MNXR104279

216. ATP:dGDP phosphotransferase, EC 2.7.4.6
   ATP + dGDP ⇌ ADP + dGTP  (cytosol)
   KEGG R01857; MetaNetX MNXR96118

217. (S)-dihydroorotate:NADP+ oxidoreductase, EC 1.3.1.15
   NADP + S-Dihydroorotate ⇌ H+ + NADPH + Orotate  (cytosol)
   KEGG R01866; MetaNetX MNXR107210

218. ATP:deoxyuridine 5'-phosphotransferase, EC 2.7.1.145, 2.7.1.21, 2.7.1.75
   ATP + Deoxyuridine → H+ + ADP + dUMP  (cytosol)
   KEGG R02099; MetaNetX MNXR97817

219. 5,10-methylenetetrahydrofolate,NADPH:dUMP C-methyltransferase, EC 2.1.1.148
   FADH2 + 5-10-Methylenetetrahydrofolate + dUMP → H+ + Tetrahydrofolate + FAD + dTMP  (cytosol)

220. ATP:dTMP phosphotransferase, EC 2.7.4.13, 2.7.4.12
   H+ + ATP + dTMP ⇌ ADP + dTDP  (cytosol)
   KEGG R02094; MetaNetX MNXR97804

221. ATP:dTDP phosphotransferase, EC 2.7.4.6
   ATP + dTDP ⇌ ADP + TTP  (cytosol)
   KEGG R02093; MetaNetX MNXR101937

222. L-Aspartate-4-semialdehyde:NADP+ oxidoreductase (phosphorylating), EC 1.2.1.11
   Phosphate + NADP + L-Aspartate4-semialdehyde ⇌ H+ + NADPH + 4-Phospho-L-aspartate  (cytosol)
   KEGG R02291; MetaNetX MNXR96039

223. ATP:L-aspartate 4-phosphotransferase, EC 2.7.2.4
   ATP + L-Aspartate ⇌ ADP + 4-Phospho-L-aspartate  (cytosol)
   KEGG R00480; MetaNetX MNXR96085

224. (S)-3-methyl-2-oxopentanoate:NAD+ 2-oxidoreductase (CoA-methylbutanoylating), EC 1.2.1.25
   NAD + CoA + 3MOP → NADH + CO2 + 2-Methylbutyryl-CoA  (cytosol)
   MetaNetX MNXR102174

225. b-ketoacyl synthetase (Anteiso-C17:0)
   17 H+ + 12 NADPH + 6 Malonyl-CoA + 2-Methylbutyryl-CoA → 5 H2O + 7 CoA + 12 NADP + 6 CO2 + fa12  (cytosol)

226. FACOAL170(anteiso), EC 6.2.1.2, 6.2.1.3
   ATP + CoA + fa12 → PPi + AMP + fa12coa  (cytosol)

227. beta-D-Glucose 6-phosphate ketol-isomerase, EC 5.3.1.9
   beta-D-Glucose 6-phosphate ⇌ D-fructose-6-phosphate  (cytosol)

228. Octanoyl-CoA:oxygen 2-oxidoreductase, EC 1.3.3.6, 1.3.99.-, 1.3.99.13
   H+ + FAD + Octanoyl-CoA ⇌ FADH2 + (2E)-Octenoyl-CoA  (cytosol)
   KEGG R03777; MetaNetX MNXR95304

229. (S)-Hydroxyoctanoyl-CoA hydro-lyase, EC 4.2.1.17
   (S)-Hydroxyoctanoyl-CoA ⇌ H2O + (2E)-Octenoyl-CoA  (cytosol)
   KEGG R04746; MetaNetX MNXR97888

230. Octanoyl-CoA:acetyl-CoA C-acyltransferase, EC 2.3.1.16
   Acetyl-CoA + Octanoyl-CoA ⇌ CoA + 3-Oxodecanoyl-CoA  (cytosol)
   KEGG R03778; MetaNetX MNXR95198

231. (S)-Hydroxydecanoyl-CoA:NAD+ oxidoreductase, EC 1.1.1.35
   NAD + (S)-Hydroxydecanoyl-CoA ⇌ H+ + NADH + 3-Oxodecanoyl-CoA  (cytosol)
   KEGG R04743; MetaNetX MNXR100545

232. Lauroyl-CoA:(acceptor) 2,3-oxidoreductase, EC 1.3.3.6, 1.3.99.-, 1.3.99.13
   H+ + FAD + Lauroyl-CoA ⇌ FADH2 + (2E)-Dodecenoyl-CoA  (cytosol)
   KEGG R03857; MetaNetX MNXR95299

233. (S)-3-Hydroxydodecanoyl-CoA hydro-lyase, EC 4.2.1.17
   (S)-3-Hydroxydodecanoyl-CoA ⇌ H2O + (2E)-Dodecenoyl-CoA  (cytosol)
   KEGG R04170; MetaNetX MNXR97890

234. Tetradecanoyl-CoA:(acceptor) 2,3-oxidoreductase, EC 1.3.3.6, 1.3.99.-, 1.3.99.13
   H+ + FAD + Myristoyl-CoA ⇌ FADH2 + (2E)-Tetradecenoyl-CoA  (cytosol)
   KEGG R03990; MetaNetX MNXR95300

235. (S)-3-Hydroxytetradecanoyl-CoA hydro-lyase, EC 4.2.1.17
   (S)-3-Hydroxytetradecanoyl-CoA ⇌ H2O + (2E)-Tetradecenoyl-CoA  (cytosol)
   KEGG R04740; MetaNetX MNXR97891

236. UDP-N-acetylmuramoyl-L-alanyl-D-glutamyl-meso-2,6-diaminoheptanedioate:D-alanyl-D-alanine ligase(ADP-forming), EC 6.3.2.10
   ATP + Ala-Ala + UDP-N-acetylmuramoyl-L-alanyl-D-gamma-glutamyl-meso-2-6-diaminopimelate → Phosphate + H+ + ADP + UDP-N-acetylmuramoyl-L-alanyl-D-glutamyl-6-carboxy-L-lysyl-D-alanyl- D-alanine  (cytosol)
   KEGG R04617; MetaNetX MNXR109004

237. (S)-3-Hydroxydodecanoyl-CoA:NAD+ oxidoreductase, EC 1.1.1.35
   NAD + (S)-3-Hydroxydodecanoyl-CoA ⇌ H+ + NADH + 3-Oxododecanoyl-CoA  (cytosol)
   KEGG R04741; MetaNetX MNXR100546

238. Decanoyl-CoA:acetyl-CoA C-acyltransferase, EC 2.3.1.16
   Acetyl-CoA + Decanoyl-CoA ⇌ CoA + 3-Oxododecanoyl-CoA  (cytosol)
   KEGG R04742; MetaNetX MNXR95200

239. (S)-Hydroxydecanoyl-CoA hydro-lyase, EC 4.2.1.17
   (S)-Hydroxydecanoyl-CoA ⇌ H2O + (2E)-Decenoyl-CoA  (cytosol)
   KEGG R04744; MetaNetX MNXR97889

240. Decanoyl-CoA:(acceptor) 2,3-oxidoreductase, EC 1.3.3.6, 1.3.99.-, 1.3.99.13
   H+ + FAD + Decanoyl-CoA ⇌ FADH2 + (2E)-Decenoyl-CoA  (cytosol)
   KEGG R04754; MetaNetX MNXR109095

241. (S)-Hydroxyoctanoyl-CoA:NAD+ oxidoreductase, EC 1.1.1.35
   NAD + (S)-Hydroxyoctanoyl-CoA ⇌ H+ + NADH + 3-Oxooctanoyl-CoA  (cytosol)
   KEGG R04745; MetaNetX MNXR100544

242. Hexanoyl-CoA:acetyl-CoA C-acyltransferase, EC 2.3.1.16
   Acetyl-CoA + Hexanoyl-CoA ⇌ CoA + 3-Oxooctanoyl-CoA  (cytosol)
   KEGG R04747; MetaNetX MNXR109092

243. (S)-Hydroxyhexanoyl-CoA:NAD+ oxidoreductase, EC 1.1.1.35
   NAD + (S)-Hydroxyhexanoyl-CoA ⇌ H+ + NADH + 3-Oxohexanoyl-CoA  (cytosol)
   KEGG R04748; MetaNetX MNXR100543

244. butanoyl-CoA:acetyl-CoA C-butanoyltransferase, EC 2.3.1.16
   Acetyl-CoA + Butyryl-CoA ⇌ CoA + 3-Oxohexanoyl-CoA  (cytosol)
   KEGG R01177; MetaNetX MNXR95196

245. (S)-Hydroxyhexanoyl-CoA hydro-lyase, EC 4.2.1.17
   (S)-Hydroxyhexanoyl-CoA ⇌ H2O + (2E)-Hexenoyl-CoA  (cytosol)
   KEGG R04749; MetaNetX MNXR97886

246. Hexanoyl-CoA:(acceptor) 2,3-oxidoreductase, EC 1.3.3.6, 1.3.8.1, 1.3.99.-
   H+ + FAD + Hexanoyl-CoA ⇌ FADH2 + (2E)-Hexenoyl-CoA  (cytosol)
   KEGG R04751; MetaNetX MNXR109093

247. Acetyl-CoA:D-glucosamine-1-phosphate N-acetyltransferase, EC 2.3.1.157
   Acetyl-CoA + D-Glucosamine1-phosphate → H+ + CoA + N-Acetyl-D-glucosamine1-phosphate  (cytosol)

248. N-Acetyl-D-glucosamine 1-phosphate 1,6-phosphomutase, EC 5.4.2.3, 2.7.5.2
   N-Acetyl-D-glucosamine 6-phosphate ⇌ N-Acetyl-D-glucosamine1-phosphate  (cytosol)

249. Riboflavin permease
   Riboflavin [extracellular space] ⇌ Riboflavin [cytosol]

250. D-Glucose-1-phosphate:riboflavin 5'-phosphotransferase, EC 2.7.1.42
   Glucose-1-phosphate + Riboflavin ⇌ D-Glucose + FMN  (cytosol)
   KEGG R00550; MetaNetX MNXR106579

251. ATP:FMN adenylyltransferase, EC 2.7.7.2
   ATP + FMN ⇌ PPi + FAD  (cytosol)
   KEGG R00161; MetaNetX MNXR95501

252. Riboflavin-5-phosphate phosphohydrolase (acid optimum), EC 3.1.3.2
   H2O + FMN → Phosphate + Riboflavin  (cytosol)
   KEGG R00548; MetaNetX MNXR95393

253. Branched chain amino acid:H+ symporter (Leucine)
   H+ [extracellular space] + L-Leucine [extracellular space] ⇌ H+ [cytosol] + L-Leucine [cytosol]

254. L-leucine:NAD+ oxidoreductase(deaminating), EC 1.4.1.9
   H2O + NAD + L-Leucine ⇌ H+ + NH3 + NADH + 4MOP  (cytosol)
   KEGG R01088; MetaNetX MNXR101096

255. 4-methyl-2-oxopentanoate:NAD+ oxidoreductase (CoA-mehtylpropanoylating), EC 1.2.1.25
   NAD + CoA + 4MOP → NADH + CO2 + Isovaleryl-CoA  (cytosol)
   KEGG R01651; MetaNetX MNXR102172

256. b-ketoacyl synthetase (Iso-C17:0)
   17 H+ + 12 NADPH + 6 Malonyl-CoA + Isovaleryl-CoA → 5 H2O + 7 CoA + 12 NADP + 6 CO2 + fa11  (cytosol)

257. FACOAL170(ISO), EC 6.2.1.2, 6.2.1.3
   ATP + CoA + fa11 → PPi + AMP + fa11coa  (cytosol)

258. Branched chain amino acid:H+ symporter (Isoleucine)
   H+ [extracellular space] + L-Isoleucine [extracellular space] ⇌ H+ [cytosol] + L-Isoleucine [cytosol]

259. Valine:(S)-3-methyl-2-oxopentanoate aminotransferase, EC 2.6.1.32
   L-Valine + 3MOP ⇌ L-Isoleucine + 3-Methyl-2-oxobutanoate  (cytosol)
   KEGG R02200; MetaNetX MNXR107369

260. 3-methyl-2-oxobutanoate:NAD+ oxidoreductase (CoA-mehtylpropanoylating), EC 1.2.1.25
   NAD + CoA + 3-Methyl-2-oxobutanoate → NADH + CO2 + Isobutyryl-CoA  (cytosol)
   KEGG R01210; MetaNetX MNXR102173

261. 2-Methylpropanoyl-CoA CoA-carbonylmutase, EC 5.4.99.13
   Isobutyryl-CoA ⇌ Butyryl-CoA  (cytosol)
   KEGG R01181; MetaNetX MNXR100777

262. fatty acid oxidation (Butanoyl-CoA )
   H2O + NAD + FAD + Butyryl-CoA → NADH + FADH2 + Acetoacetyl-CoA  (cytosol)

263. acetyl-CoA:acetoacetyl-CoA C-acetyltransferase (thioester-hydrolysing, carboxymethyl-forming), EC 2.3.3.10, 4.1.3.5
   H2O + Acetyl-CoA + Acetoacetyl-CoA → H+ + CoA + HMG-CoA  (cytosol)
   KEGG R01978; MetaNetX MNXR107257

264. (R)-Mevalonate:NAD+ oxidoreductase (CoA-acetylating), EC 1.1.1.88
   2 H+ + 2 NADH + HMG-CoA → 2 NAD + CoA + Mevalonic acid  (cytosol)
   KEGG R02081; MetaNetX MNXR107303

265. ATP:(R)-mevalonate 5-phosphotransferase, EC 2.7.1.36
   ATP + Mevalonic acid → H+ + ADP + 5-phosphomevalonate  (cytosol)
   KEGG R02245; MetaNetX MNXR101495

266. phosphomevalonate dehydratase
   5-phosphomevalonate → H2O + trans-anhydromevalonate 5-phosphate-c0  (cytosol)

267. anhydromevalonate phosphate decarboxylase, EC 4.1.1.33
   H+ + trans-anhydromevalonate 5-phosphate-c0 → CO2 + Isopentenyl phosphate  (cytosol)

268. isopentenyl phosphate kinase, EC 2.7.4.26
   H+ + ATP + Isopentenyl phosphate ⇌ ADP + Isopentenyldiphosphate  (cytosol)

269. Isopentenyl-diphosphate delta3-delta2-isomerase, EC 5.3.3.2
   Isopentenyldiphosphate ⇌ DMAPP  (cytosol)
   KEGG R01123; MetaNetX MNXR100796

270. Dimethylallyl-diphosphate:isopentenyl-diphosphate, EC 2.5.1.1
   Isopentenyldiphosphate + DMAPP ⇌ PPi + H+ + Geranyldiphosphate  (cytosol)
   KEGG R01658; MetaNetX MNXR97512

271. Geranyl-diphosphate:isopentenyl-diphosphate geranyltrans-transferase, EC 2.5.1.10
   Isopentenyldiphosphate + Geranyldiphosphate → PPi + H+ + Farnesyldiphosphate  (cytosol)
   KEGG R02003; MetaNetX MNXR99634

272. Undecaprenyl diphosphate synthase, EC 2.5.1.31
   8 Isopentenyldiphosphate + Farnesyldiphosphate → 8 PPi + 8 H+ + Bactoprenyl diphosphate  (cytosol)
   KEGG R06447; MetaNetX MNXR110252

273. HISt2
   H+ [extracellular space] + L-Histidine [extracellular space] ⇌ H+ [cytosol] + L-Histidine [cytosol]

274. TYRt6, EC 2.A.3.1.-
   H+ [extracellular space] + L-Tyrosine [extracellular space] ⇌ H+ [cytosol] + L-Tyrosine [cytosol]
   MetaNetX MNXR105003

275. Arginine symporter
   H+ [extracellular space] + L-Arginine [extracellular space] ⇌ H+ [cytosol] + L-Arginine [cytosol]

276. L-arginine carboxy-lyase (agmatine-forming), EC 4.1.1.19
   H+ + L-Arginine → CO2 + Agmatine  (cytosol)
   KEGG R00566; MetaNetX MNXR95940

277. Agmatine iminohydrolase, EC 3.5.3.12
   H2O + Agmatine → NH3 + N-Carbamoylputrescine  (cytosol)
   KEGG R01416; MetaNetX MNXR95529

278. PHEt6, EC 2.A.3.1.-
   H+ [extracellular space] + L-Phenylalanine [extracellular space] ⇌ H+ [cytosol] + L-Phenylalanine [cytosol]
   MetaNetX MNXR102635

279. SERt2, EC 2.A.42.-.-
   H+ [extracellular space] + L-Serine [extracellular space] ⇌ H+ [cytosol] + L-Serine [cytosol]
   MetaNetX MNXR104352

280. diphosphate:L-serine O-phosphotransferase, EC 2.7.1.80
   PPi + L-Serine → Phosphate + H+ + phosphoserine  (cytosol)
   KEGG R00584; MetaNetX MNXR106591

281. Pantothenate reversible transport via proton symport
   H+ [extracellular space] + PAN [extracellular space] ⇌ H+ [cytosol] + PAN [cytosol]

282. ATP:pantothenate 4'-phosphotransferase, EC 2.7.1.33
   ATP + PAN → H+ + ADP + 4-phosphopantothenate  (cytosol)
   KEGG R03018; MetaNetX MNXR103050

283. chorismate transport in/out via proton symport
   H+ [extracellular space] + Chorismate [extracellular space] ⇌ H+ [cytosol] + Chorismate [cytosol]

284. chorismate pyruvate-lyase (4-hydroxybenzoate-forming), EC 4.1.3.40
   Chorismate → Pyruvate + 4-Hydroxybenzoate  (cytosol)
   KEGG R01302; MetaNetX MNXR96711

285. para-aminobenzoate synthetase component II
   L-Glutamine + Chorismate → H+ + Pyruvate + L-Glutamate + ABEE  (cytosol)

286. manganese transport in via proton antiport, EC 2.A.55.-.-
   2 H+ [cytosol] + Mn2+ [extracellular space] ⇌ Mn2+ [cytosol] + 2 H+ [extracellular space]

287. L-tryptophan transport in via proton symport, EC 2.A.3.1.-
   H+ [extracellular space] + L-Tryptophan [extracellular space] ⇌ H+ [cytosol] + L-Tryptophan [cytosol]
   MetaNetX MNXR104950

288. L-tryptophan indole-lyase (deaminating; pyruvate-forming), EC 4.1.99.1
   H2O + L-Tryptophan → NH3 + Pyruvate + indol  (cytosol)
   KEGG R00673; MetaNetX MNXR104941

289. Indole transport via diffusion (extracellular to periplasm)
   indol [cytosol] ⇌ indol [extracellular space]
   MetaNetX MNXR100836

290. L-valine transport in via proton symport
   H+ [extracellular space] + L-Valine [extracellular space] ⇌ H+ [cytosol] + L-Valine [cytosol]

291. Lauroyl-CoA:acetyl-CoA C-acyltransferase, EC 2.3.1.16
   Acetyl-CoA + Lauroyl-CoA ⇌ CoA + 3-Oxotetradecanoyl-CoA  (cytosol)
   KEGG R03858; MetaNetX MNXR95201

292. (S)-3-Hydroxytetradecanoyl-CoA:NAD+ oxidoreductase, EC 1.1.1.35
   H+ + NADH + 3-Oxotetradecanoyl-CoA → NAD + (S)-3-Hydroxytetradecanoyl-CoA  (cytosol)
   KEGG R04739; MetaNetX MNXR100547

293. Chloride/proton antiport
   H+ [cytosol] + 2 Cl- [extracellular space] ⇌ H+ [extracellular space] + 2 Cl- [cytosol]
   MetaNetX MNXR96796

294. Lysine transporter
   H+ [extracellular space] + L-Lysine [extracellular space] ⇌ H+ [cytosol] + L-Lysine [cytosol]
   MetaNetX MNXR101266

295. fatty-acyl-CoA synthase (n-C16:0CoA)
   3 H+ + 2 NADPH + Malonyl-CoA + Myristoyl-CoA → H2O + CoA + 2 NADP + CO2 + Palmitoyl-CoA  (cytosol)

296. fatty-acyl-CoA synthase (n-C18:0CoA)
   3 H+ + 2 NADPH + Malonyl-CoA + Palmitoyl-CoA → H2O + CoA + 2 NADP + CO2 + strcoa  (cytosol)

297. Thiamine transporter
   H+ [extracellular space] + Thiamin [extracellular space] ⇌ H+ [cytosol] + Thiamin [cytosol]

298. ATP:thiamine diphosphotransferase, EC 2.7.6.2
   ATP + Thiamin → H+ + AMP + TPP  (cytosol)
   KEGG R00619; MetaNetX MNXR104886

299. L-glutamine reversible transport via proton symport
   H+ [extracellular space] + L-Glutamine [extracellular space] ⇌ H+ [cytosol] + L-Glutamine [cytosol]

300. L-cysteine reversible transport via proton symport
   H+ [extracellular space] + L-Cysteine [extracellular space] ⇌ H+ [cytosol] + L-Cysteine [cytosol]
   MetaNetX MNXR97027

301. L-Cysteine hydrogen-sulfide-lyase (deaminating; pyruvate-forming), EC 4.1.99.1, 4.4.1.1, 4.4.1.28
   H2O + L-Cysteine → H+ + NH3 + Pyruvate + H2S  (cytosol)
   KEGG R00782; MetaNetX MNXR96994

302. L-cysteine hydrogen-sulfide-lyase (adding HCN), EC 4.4.1.9
   L-Cysteine + HCN → H+ + H2S + L-3-Cyanoalanine  (cytosol)
   KEGG R02846, R03524; MetaNetX MNXR107771

303. 3-Cyano-L-alanine aminohydrolase, EC 3.5.5.4
   2 H2O + L-3-Cyanoalanine → NH3 + L-Aspartate  (cytosol)
   KEGG R00486; MetaNetX MNXR106553

304. IMP:L-aspartate ligase (GDP-forming), EC 6.3.4.4
   GTP + L-Aspartate + IMP → Phosphate + 2 H+ + GDP + Adenylosuccinate  (cytosol)
   KEGG R01135; MetaNetX MNXR95495

305. sulfate transport via sodium symport
   2 Na+ [extracellular space] + Sulfate [extracellular space] ⇌ 2 Na+ [cytosol] + Sulfate [cytosol]

306. Ribose-5-phosphate:ammonia ligase (ADP-forming), EC 6.3.4.7
   ATP + NH3 + alpha-D-Ribose 5-phosphate → Phosphate + H+ + ADP + 5-Phosphoribosylamine  (cytosol)

307. D-ribose-5-phosphate aldose-ketose-isomerase, EC 5.3.1.6
   alpha-D-Ribose 5-phosphate ⇌ D-Ribulose5-phosphate  (cytosol)

308. D-Ribulose-5-phosphate 3-epimerase, EC 5.1.3.1
   D-Ribulose5-phosphate ⇌ D-Xylulose5-phosphate  (cytosol)
   KEGG R01529; MetaNetX MNXR104083

309. carboxyspermidine:NADP+ oxidoreductase, EC 1.5.1.-, 1.5.1.43
   H+ + NADPH + Putrescine + L-Aspartate4-semialdehyde ⇌ H2O + NADP + (2S)-2-amino-5-[(3-aminopropyl)amino]pentanoate  (cytosol)

310. carboxyspermidine carboxy-lyase (spermidine-forming), EC 4.1.1.-, 4.1.1.96
   H+ + (2S)-2-amino-5-[(3-aminopropyl)amino]pentanoate → CO2 + Spermidine  (cytosol)

311. Fructose-bisphosphatase, EC 3.1.3.11
   H2O + 1,6-di-O-phosphonato-beta-D-fructofuranose → Phosphate + D-fructose-6-phosphate  (cytosol)

312. Na+ F1FO ATP synthase, EC 7.2.2.1, 3.6.3.15
   Phosphate [cytosol] + H+ [cytosol] + ADP [cytosol] + 4 Na+ [extracellular space] → H2O [cytosol] + ATP [cytosol] + 4 Na+ [cytosol]

313. NADH-Ubiquinone Oxidoreductase (Na+ translocating)
   H+ [cytosol] + NADH [cytosol] + 2 Na+ [cytosol] + Ubiquinone-8 [cytosol] → NAD [cytosol] + 2 Na+ [extracellular space] + Ubiquinol-8 [cytosol]

314. D-fructose transport via PEP:Pyr PTS
   Phosphoenolpyruvate [cytosol] + D-Fructose [extracellular space] → Pyruvate [cytosol] + D-fructose-1-phosphate [cytosol]

315. dUTP nucleotidohydrolase, EC 3.6.1.23, 3.6.1.9, 3.6.1.19
   H2O + dUTP → PPi + 2 H+ + dUMP  (cytosol)
   KEGG R02100; MetaNetX MNXR97822

316. INSt2r
   H+ [extracellular space] + Inosine [extracellular space] ⇌ H+ [cytosol] + Inosine [cytosol]
   MetaNetX MNXR100850

317. inosine triphosphate pyrophosphatase, EC 3.6.1.23, 3.6.1.9, 3.6.1.19
   H2O + 6-Thioinosine-5'-triphosphate → PPi + H+ + 6-Thioinosine 5'-monophosphate  (cytosol)
   KEGG R08243; MetaNetX MNXR111800

318. NAD kinase (dCTP), EC 2.7.1.23
   NAD + dCTP → H+ + NADP + dCDP  (cytosol)

319. TRANS-RXNAVI-26716.ce
   GTP [cytosol] + H+ [extracellular space] → H+ [cytosol] + GTP [extracellular space]

320. 2'-Deoxyinosine-5'-triphosphate pyrophosphohydrolase, EC 3.6.1.23, 3.6.1.9, 3.6.1.19
   H2O + dITP → PPi + 2 H+ + dIMP  (cytosol)
   KEGG R03531; MetaNetX MNXR102050

321. zinc transport via ABC system, EC 3.A.1.15.-, 7.2.2.s
   H2O [cytosol] + ATP [cytosol] + Zn2+ [extracellular space] → Phosphate [cytosol] + H+ [cytosol] + ADP [cytosol] + Zn2+ [cytosol]
   Genes: Rectum_out_p_ctg_gfa_seq_fa_len_circular_1318586_1316772 or Rectum_out_p_ctg_gfa_seq_fa_len_circular_165891_167630 or Rectum_out_p_ctg_gfa_seq_fa_len_circular_167642_169819
   MetaNetX MNXR105281

322. Zn2+-exporting ATPase, EC 3.6.3.5, 7.2.2.j
   H2O [cytosol] + ATP [cytosol] + Zn2+ [cytosol] → Phosphate [cytosol] + H+ [cytosol] + ADP [cytosol] + Zn2+ [extracellular space]
   Genes: Rectum_out_p_ctg_gfa_seq_fa_len_circular_1318586_1316772 or Rectum_out_p_ctg_gfa_seq_fa_len_circular_165891_167630 or Rectum_out_p_ctg_gfa_seq_fa_len_circular_167642_169819
   MetaNetX MNXR105277

323. zinc (Zn+2) transport out via proton antiport (periplasm)
   Zn2+ [cytosol] + 2 H+ [extracellular space] ⇌ 2 H+ [cytosol] + Zn2+ [extracellular space]
   MetaNetX MNXR105278

324. Cobalt-ABC transport
   H2O [cytosol] + ATP [cytosol] + Co2+ [extracellular space] → Phosphate [cytosol] + H+ [cytosol] + ADP [cytosol] + Co2+ [cytosol]
   Genes: Rectum_out_p_ctg_gfa_seq_fa_len_circular_165891_167630 or Rectum_out_p_ctg_gfa_seq_fa_len_circular_368537_370327

325. Cobalt (Co+2) ABC transporter (periplasm)
   H2O [cytosol] + ATP [cytosol] + Co2+ [cytosol] → Phosphate [cytosol] + H+ [cytosol] + ADP [cytosol] + Co2+ [extracellular space]
   Genes: Rectum_out_p_ctg_gfa_seq_fa_len_circular_165891_167630 or Rectum_out_p_ctg_gfa_seq_fa_len_circular_368537_370327

326. cobalt (Co+2) transport out via proton antiport (periplasm)
   Co2+ [cytosol] + 2 H+ [extracellular space] ⇌ 2 H+ [cytosol] + Co2+ [extracellular space]

327. nickel transport via ABC system, EC 3.6.3.24, 7.2.2.i
   H2O [cytosol] + ATP [cytosol] + Ni2+ [extracellular space] → Phosphate [cytosol] + H+ [cytosol] + ADP [cytosol] + Ni2+ [cytosol]
   Genes: Rectum_out_p_ctg_gfa_seq_fa_len_circular_165891_167630 or Rectum_out_p_ctg_gfa_seq_fa_len_circular_368537_370327 or Rectum_out_p_ctg_gfa_seq_fa_len_circular_736434_733933

328. Nickle (Ni+2) ABC transporter (periplasm)
   H2O [cytosol] + ATP [cytosol] + Ni2+ [cytosol] → Phosphate [cytosol] + H+ [cytosol] + ADP [cytosol] + Ni2+ [extracellular space]
   Genes: Rectum_out_p_ctg_gfa_seq_fa_len_circular_165891_167630 or Rectum_out_p_ctg_gfa_seq_fa_len_circular_368537_370327 or Rectum_out_p_ctg_gfa_seq_fa_len_circular_736434_733933

329. calcium efflux  via ABC system, EC 3.6.3.-, 3.6.3.8, 7.2.2.h
   H2O [cytosol] + ATP [cytosol] + Ca2+ [cytosol] → Phosphate [cytosol] + H+ [cytosol] + ADP [cytosol] + Ca2+ [extracellular space]
   Genes: Rectum_out_p_ctg_gfa_seq_fa_len_circular_1099316_1096752 or Rectum_out_p_ctg_gfa_seq_fa_len_circular_165891_167630 or Rectum_out_p_ctg_gfa_seq_fa_len_circular_736434_733933
   MetaNetX MNXR96435

330. calcium transport via ABC system, EC 3.6.3.-
   H2O [cytosol] + ATP [cytosol] + Ca2+ [extracellular space] → Phosphate [cytosol] + H+ [cytosol] + ADP [cytosol] + Ca2+ [cytosol]
   Genes: Rectum_out_p_ctg_gfa_seq_fa_len_circular_1099316_1096752 or Rectum_out_p_ctg_gfa_seq_fa_len_circular_165891_167630 or Rectum_out_p_ctg_gfa_seq_fa_len_circular_736434_733933
   MetaNetX MNXR96434

331. calcium transport in/out via proton antiporter, EC 2.A.19.-.-
   Ca2+ [cytosol] + 2 H+ [extracellular space] ⇌ 2 H+ [cytosol] + Ca2+ [extracellular space]

332. Cadmium-translocating P-type ATPase, EC 3.6.3.3, 3.6.3.46, 3.A.3.-.-
   H2O [cytosol] + ATP [cytosol] + Cd2+ [cytosol] → Phosphate [cytosol] + H+ [cytosol] + ADP [cytosol] + Cd2+ [extracellular space]
   Genes: Rectum_out_p_ctg_gfa_seq_fa_len_circular_165891_167630 or Rectum_out_p_ctg_gfa_seq_fa_len_circular_167633_169819 or Rectum_out_p_ctg_gfa_seq_fa_len_circular_736446_733798

333. cadmium transport in via ABC system
   H2O [cytosol] + ATP [cytosol] + Cd2+ [extracellular space] → Phosphate [cytosol] + H+ [cytosol] + ADP [cytosol] + Cd2+ [cytosol]
   Genes: Rectum_out_p_ctg_gfa_seq_fa_len_circular_165891_167630 or Rectum_out_p_ctg_gfa_seq_fa_len_circular_167633_169819 or Rectum_out_p_ctg_gfa_seq_fa_len_circular_736446_733798

334. Copper-transporting ATPase, EC 3.6.3.-, 3.6.3.4, 3.A.3.-.-
   H2O [cytosol] + ATP [cytosol] + Cu2+ [cytosol] → Phosphate [cytosol] + H+ [cytosol] + ADP [cytosol] + Cu2+ [extracellular space]
   Genes: Rectum_out_p_ctg_gfa_seq_fa_len_circular_165891_167630 or Rectum_out_p_ctg_gfa_seq_fa_len_circular_167633_169819
   MetaNetX MNXR96950

335. Copper transport via ABC system
   H2O [cytosol] + ATP [cytosol] + Cu2+ [extracellular space] → Phosphate [cytosol] + H+ [cytosol] + ADP [cytosol] + Cu2+ [cytosol]
   Genes: Rectum_out_p_ctg_gfa_seq_fa_len_circular_165891_167630 or Rectum_out_p_ctg_gfa_seq_fa_len_circular_167633_169819

336. THRt2
   H+ [extracellular space] + L-Threonine [extracellular space] ⇌ H+ [cytosol] + L-Threonine [cytosol]
   MetaNetX MNXR104850

337. L-threonine efflux transport via proton antiport (periplasm)
   L-Threonine [cytosol] + H+ [extracellular space] → H+ [cytosol] + L-Threonine [extracellular space]
   MetaNetX MNXR104851

338. 5-methyltetrahydrofolate:ferredoxin oxidoreductase, EC 1.5.7.1
   2 H+ + 2 Reducedferredoxin + 5-10-Methylenetetrahydrofolate → 2 Oxidizedferredoxin + 5-Methyltetrahydrofolate  (cytosol)

339. 4-cresol:acceptor oxidoreductase (methyl-hydroxylating), EC 1.17.99.1
   H2O + 4 Oxidizedferredoxin + p-Cresol ⇌ 4 H+ + p-Hydroxybenzaldehyde + 4 Reducedferredoxin  (cytosol)

340. Na(+)-translocating ferredoxin:NAD(+) oxidoreductase complex
   H+ [cytosol] + NAD [cytosol] + 2 Na+ [cytosol] + 2 Reducedferredoxin [cytosol] → NADH [cytosol] + 2 Na+ [extracellular space] + 2 Oxidizedferredoxin [cytosol]